A KEGG organism pathway
Organism: Synechocystis sp. PCC 6803 PCC-N (Prokaryotes > Bacteria > Cyanobacteriota > Synechocystis)
Genes are placed on KEGG's reference pathway by orthology. The organism may not use every step.

## Reactions
Phenylpyruvate <=> L-Phenylalanine. L-Phenylalanine + 2-Oxoglutarate <=> Phenylpyruvate + L-Glutamate (R00694, EC 2.6.1.1, 2.6.1.9). Catalysed by aspartate aminotransferase: aspC (SYNPCCN_2295); histidinol-phosphate aminotransferase: hisC (SYNPCCN_1284).
Phenylpyruvate => 2-Hydroxyphenylacetate. Phenylpyruvate + Oxygen <=> 2-Hydroxyphenylacetate + CO2 (R01372, EC 1.13.11.27). Catalysed by 4-hydroxyphenylpyruvate dioxygenase: ppd (SYNPCCN_2599).
2-Phenylacetamide => Phenylacetic acid. 2-Phenylacetamide + H2O <=> Phenylacetic acid + Ammonia (R02540, EC 3.5.1.4). Catalysed by amidase: nylA (SYNPCCN_2560).
L-Phenylalanine => 2-Phenylacetamide. L-Phenylalanine + Oxygen <=> 2-Phenylacetamide + CO2 (R00698, EC 1.11.1.21). Catalysed by catalase-peroxidase: katG (SYNPCCN_1398).

This pathway is Phenylalanine metabolism - Synechocystis sp. PCC 6803 PCC-N.
KEGG pathway sys00360
Class: Metabolism > Amino acid metabolism
